acetaldehyde biosynthesis I in an organism or community that the file does not name
Subsystem of L_lactis_NZ9000 (DriesClose/Validation-PaRMMoSaHN), a genome-scale metabolic model of an organism or community that the file does not name. It holds 17 reactions and 7 genes.

1. Ethanol:NAD+ oxidoreductase (rxn00543_c0), EC 1.1.1.1
   NAD + Ethanol ⇌ H+ + NADH + Acetaldehyde  (cytosol)
   Genes: KDHFCO_04990 or KDHFCO_12640

2. Glycerol:NAD+ oxidoreductase (rxn00763_c0), EC 1.1.1.1
   NAD + Glycerol ⇌ H+ + NADH + D-Glyceraldehyde  (cytosol)
   Genes: KDHFCO_01455 or KDHFCO_01865 or KDHFCO_04990 or KDHFCO_06540 or KDHFCO_10675 or KDHFCO_12640

3. Retinol:NAD+ oxidoreductase (rxn01530_c0), EC 1.1.1.1
   NAD + Retinol ⇌ H+ + NADH + Retinal  (cytosol)
   Genes: KDHFCO_00495 or KDHFCO_04990 or KDHFCO_12640

4. Propane-1,3-diol:NAD+ 1-oxidoreductase (rxn01710_c0), EC 1.1.1.1
   H+ + NADH + Propanal ⇌ NAD + Optal  (cytosol)
   Genes: KDHFCO_04990 or KDHFCO_12640

5. Phenylethylalcohol:NAD+ oxidoreductase (rxn01902_c0), EC 1.1.1.1
   NAD + 2-phenylethanol ⇌ H+ + NADH + alpha-Tolualdehyde  (cytosol)
   Genes: KDHFCO_04990 or KDHFCO_12640

6. 4-Hydroxyphenylethanol:NAD+ oxidoreductase (rxn02996_c0), EC 1.1.1.1
   NAD + Tyrosol ⇌ H+ + NADH + 4-Hydroxyphenylacetaldehyde  (cytosol)
   Genes: KDHFCO_04990 or KDHFCO_12640

7. rxn03282 (rxn03282_c0), EC 1.1.1.1
   NAD + 5beta-Cholestane-3alpha,7alpha,26-triol ⇌ H+ + NADH + 3alpha,7alpha-Dihydroxy-5beta-cholestan-26-al  (cytosol)
   Genes: KDHFCO_04990 or KDHFCO_12640

8. 3,4-Dihydroxyphenylethyleneglycol:NAD+ oxidoreductase (rxn03333_c0), EC 1.1.1.1
   NAD + 3,4-Dihydroxyphenylethyleneglycol ⇌ H+ + NADH + 3,4-Dihydroxymandelaldehyde  (cytosol)
   Genes: KDHFCO_04990 or KDHFCO_12640

9. 3-Methylbutanol:NAD(P) oxidoreductase (rxn03955_c0), EC 1.1.1.1
   NAD + Isoamyl alcohol ⇌ H+ + NADH + 3-Methylbutanal  (cytosol)
   Genes: KDHFCO_04990 or KDHFCO_12640

10. 1-hydroxymethylnaphthalene:NAD+ oxidoreductase (rxn04726_c0), EC 1.1.1.1
   NAD + 1-Naphthalenemethanol ⇌ H+ + NADH + 1-Naphthaldehyde  (cytosol)
   Genes: KDHFCO_04990 or KDHFCO_12640

11. (2-naphthyl)methanol:NAD+ oxidoreductase (rxn04736_c0), EC 1.1.1.1
   NAD + (2-Naphthyl)methanol ⇌ H+ + NADH + 2-Naphthaldehyde  (cytosol)
   Genes: KDHFCO_04990 or KDHFCO_12640

12. Trichloroethanol:NAD+ oxidoreductase (rxn04908_c0), EC 1.1.1.1
   H+ + NADH + Chloral hydrate → H2O + NAD + Trichloroethanol  (cytosol)
   Genes: KDHFCO_04990 or KDHFCO_12640

13. alcophosphamide:NAD+ oxidoreductase (rxn11809_c0), EC 1.1.1.1
   H+ + NADH + Aldophosphamide ⇌ NAD + Alcophosphamide  (cytosol)
   Genes: KDHFCO_04990 or KDHFCO_12640

14. 2-phenyl-1,3-propanediol monocarbamate:NAD+ oxidoreductase (rxn11834_c0), EC 1.1.1.1
   NAD + 2-Phenyl-1,3-propanediol monocarbamate ⇌ H+ + NADH + 3-Carbamoyl-2-phenylpropionaldehyde  (cytosol)
   Genes: KDHFCO_04990 or KDHFCO_12640

15. 4-hydroxy-5-phenyltetrahydro-1,3-oxazin-2-one:NAD+ oxidoreductase (rxn11838_c0), EC 1.1.1.1
   NAD + 4-Hydroxy-5-phenyltetrahydro-1,3-oxazin-2-one ⇌ H+ + NADH + 5-Phenyl-1,3-oxazinane-2,4-dione  (cytosol)
   Genes: KDHFCO_04990 or KDHFCO_12640

16. trans-3-Chloro-2-propene-1-ol:NAD+ oxidoreductase (rxn14054_c0), EC 1.1.1.1
   NAD + trans-3-Chloro-2-propene-1-ol ⇌ H+ + NADH + 3-Chloroallyl aldehyde  (cytosol)
   Genes: KDHFCO_04990 or KDHFCO_12640

17. cis-3-Chloro-2-propene-1-ol:NAD+ oxidoreductase (rxn14089_c0), EC 1.1.1.1
   NAD + cis-3-Chloro-2-propene-1-ol ⇌ H+ + NADH + cis-3-Chloroallyl aldehyde  (cytosol)
   Genes: KDHFCO_04990 or KDHFCO_12640

Genes: KDHFCO_04990, KDHFCO_12640, KDHFCO_01455, KDHFCO_01865, KDHFCO_06540, KDHFCO_10675, KDHFCO_00495